One subsystem of nodulatedPlant (diCenzo-Lab/011_2023_Soybean_FBA), a genome-scale metabolic model of an organism or community that the file does not name: 14 reactions and 24 genes.
The model file names no subsystems; reactions are grouped by the subsystem or pathway that their identifiers have in BiGG, VMH, KEGG or MetaCyc, so a group may be only a fragment of its pathway.

reaction | equation | compartment | EC | gene rule | PMID
Bacteroid_ACONTb | Bacteroid_icit ⇌ Bacteroid_acon_C + Bacteroid_h2o | cytosol | - | Bacteroid_bll0466 | -
Bacteroid_ACONTa | Bacteroid_cit ⇌ Bacteroid_acon_C + Bacteroid_h2o | cytosol | - | Bacteroid_bll0466 | -
Bacteroid_CS | Bacteroid_accoa + Bacteroid_h2o + Bacteroid_oaa → Bacteroid_cit + Bacteroid_coa + Bacteroid_h | cytosol | - | Bacteroid_bll0182 or Bacteroid_bll6374 or Bacteroid_blr0183 or Bacteroid_blr4839 | -
Bacteroid_MALS | Bacteroid_accoa + Bacteroid_glx + Bacteroid_h2o ⇌ Bacteroid_coa + Bacteroid_h + Bacteroid_mal__L | cytosol | - | Bacteroid_bll1474 | -
Bacteroid_GLXCBL | 2 Bacteroid_glx + Bacteroid_h → Bacteroid_2h3oppan + Bacteroid_co2 | cytosol | - | Bacteroid_blr3166 | -
Bacteroid_HPYRI | Bacteroid_hpyr ⇌ Bacteroid_2h3oppan | cytosol | - | Bacteroid_blr2929 or Bacteroid_blr3167 | -
Bacteroid_TRSAR | Bacteroid_glyc__R + Bacteroid_nad ⇌ Bacteroid_2h3oppan + Bacteroid_h + Bacteroid_nadh | cytosol | - | Bacteroid_blr3168 | -
Bacteroid_GLYCLTDy | Bacteroid_glx + Bacteroid_h + Bacteroid_nadph ⇌ Bacteroid_glyclt + Bacteroid_nadp | cytosol | - | Bacteroid_bll6710 | -
Bacteroid_GLYCTO1 | Bacteroid_glyclt + Bacteroid_o2 → Bacteroid_glx + Bacteroid_h2o2 | cytosol | - | Bacteroid_bll7540 and Bacteroid_bll7541 and (Bacteroid_bll7543 or Bacteroid_blr4823) | -
Bacteroid_PGLYCP | Bacteroid_2pglyc + Bacteroid_h2o → Bacteroid_glyclt + Bacteroid_pi | cytosol | - | Bacteroid_blr5147 or Bacteroid_blr4704 or Bacteroid_bll3754 or Bacteroid_bll0498 | -
Bacteroid_GLYCK | Bacteroid_atp + Bacteroid_glyc__R → Bacteroid_3pg + Bacteroid_adp + Bacteroid_h | cytosol | - | - | -
Bacteroid_ICL | Bacteroid_icit → Bacteroid_glx + Bacteroid_succ | cytosol | - | Bacteroid_blr2455 | -
Bacteroid_MHPOR | Bacteroid_MNXM157 + Bacteroid_MNXM22 → 2 Bacteroid_MNXM2 + Bacteroid_MNXM56 | extracellular space | - | Bacteroid_bll0292 or Bacteroid_blr6251 | -
Bacteroid_RBCh | Bacteroid_o2 + Bacteroid_rb15bp → Bacteroid_2pglyc + Bacteroid_3pg + 4 Bacteroid_h | cytosol | - | Bacteroid_blr2585 and Bacteroid_blr2586 | -

Subsystem: bja00630